Porphyrin and chlorophyll metabolism in Lactobacillus kefiranofaciens subsp. kefirgranum DSM 10550 = JCM 8572
Subsystem of Lactobacillus kefiranofaciens subsp. kefirgranum DSM 10550 = JCM 8572 (Tjmoutinho/Lactobacillus), a genome-scale metabolic model of Lactobacillus kefiranofaciens subsp. kefirgranum DSM 10550 = JCM 8572. It holds 24 reactions and 1 gene.
The model file names no subsystems; reactions are grouped by the subsystem or pathway that their identifiers have in BiGG, VMH, KEGG or MetaCyc, so a group may be only a fragment of its pathway.

reaction | equation | compartment | EC | gene rule | PMID
L-Glutamate:tRNA(Glu) ligase (AMP-forming) | ATP + L-Glutamate + tRNA-Glu → PPi + AMP + H+ + L-Glutamyl-tRNA-Glu | cytosol | 6.1.1.17, 6.1.1.24 | 1423828_._3_._peg_._221 | -
cobyrinate:L-glutamine amido-ligase (ADP-forming) | 2 ADP + 2 Phosphate + 2 L-Glutamate + 2 H+ + Cob(II)yrinate diamide → 2 H2O + 2 ATP + 2 L-Glutamine + Cobyrinate | cytosol | 6.3.5.11 | - | -
precorrin-8X methylmutase | Cobyrinate → 2 H+ + Cobalt-precorrin 8 | cytosol | 5.4.1.2, 5.4.99.60 | - | -
Nicotinate-nucleotide:dimethylbenzimidazole phospho-D-ribosyltransferase | Nicotinate ribonucleotide + Dimethylbenzimidazole → H+ + Niacin + alpha-Ribazole 5'-phosphate | cytosol | 2.4.2.21 | - | -
alpha-ribazole 5-phosphate phosphatase | H2O + alpha-Ribazole 5'-phosphate → Phosphate + alpha-Ribazole | cytosol | 3.1.3.73 | - | -
Adenosylcobalamin 5'-phosphate synthase | alpha-Ribazole + Adenosylcobinamide-GDP → H+ + GMP + Calomide | cytosol | 2.7.8.26 | - | -
precorrin-6A reductase | NADP + Cobalt-precorrin 6B → NADPH + H+ + Cobalt-precorrin 6 | cytosol | 1.3.1.54 | - | -
ATP:cobinamide Cobeta-adenosyltransferase | ATP + H+ + Cobinamide → Triphosphate + Adenosyl cobinamide | cytosol | 2.5.1.17 | - | -
ATP:cob(I)yrinic acid-a,c-diamide Cobeta-adenosyltransferase | Triphosphate + Adenosyl cobyrinate diamide → ATP + H+ + Cob(I)yrinate diamide | cytosol | 2.5.1.17 | - | -
rxn04413 | GTP + Adenosyl cobinamide → GDP + H+ + Adenosyl cobinamide phosphate | cytosol | 2.7.1.156 | - | -
Adenosyl cobinamide phosphate guanyltransferase | GTP + Adenosyl cobinamide phosphate → PPi + H+ + Adenosylcobinamide-GDP | cytosol | 2.7.7.62 | - | -
adenosylcobinamide amidohydrolase | H2O + Adenosyl cobinamide → 1-Aminopropan-2-ol + Adenosylcobyric acid | cytosol | 3.5.1.90 | - | -
adenosylcobyric acid synthase (glutamine-hydrolysing) | 4 ADP + 4 Phosphate + 4 L-Glutamate + 4 H+ + Adenosylcobyric acid → 4 H2O + 4 ATP + 4 L-Glutamine + Adenosyl cobyrinate diamide | cytosol | 6.3.5.10 | - | -
Fe(II):oxygen oxidoreductase | 2 H2O + 4 fe3 → O2 + 4 H+ + 4 Fe2+ | cytosol | 1.16.3.1 | - | -
S-Adenosyl-L-methionine:uroporphyrin-III C-methyltransferase | Sirohydrochlorin + Fe2+ → 2 H+ + Siroheme | cytosol | 4.99.1.4 | - | -
sirohydrochlorin cobalt-lyase | 2 H+ + Cobalt-precorrin 2 → Co2+ + Sirohydrochlorin | cytosol | 4.99.1.3 | - | -
protoheme ferro-lyase (protoporphyrin-forming) | Heme + 2 H+ → Protoporphyrin + Fe2+ | cytosol | 4.99.1.1 | - | -
Protoporphyrinogen-IX:oxygen oxidoreductase | 6 H2O + 2 Protoporphyrin → 3 O2 + 2 ProtoporphyrinogenIX | cytosol | 1.3.3.4 | - | -
Coproporphyrinogen:oxygen oxidoreductase(decarboxylating) | 2 H2O + 2 CO2 + ProtoporphyrinogenIX → O2 + 2 H+ + CoproporphyrinogenIII | cytosol | 1.3.3.3 | - | -
Uroporphyrinogen-III carboxy-lyase | 4 CO2 + CoproporphyrinogenIII → 4 H+ + UroporphyrinogenIII | cytosol | 4.1.1.37 | - | -
S-Adenosyl-L-methionine:uroporphyrin-III C-methyltransferase | 2 S-Adenosyl-L-methionine + UroporphyrinogenIII → 2 S-Adenosyl-homocysteine + H+ + Precorrin 2 | cytosol | 2.1.1.107 | - | -
cobalt-precorrin-4 methyltransferase | S-Adenosyl-homocysteine + H+ + Cobalt-precorrin 5 → S-Adenosyl-L-methionine + Cobalt-precorrin 4 | cytosol | 2.1.1.133 | - | -
precorrin-3B C17-methyltransferase | S-Adenosyl-homocysteine + Cobalt-precorrin 4 → S-Adenosyl-L-methionine + Cobalt-precorrin 3 | cytosol | 2.1.1.131 | - | -
S-Adenosyl-L-methionine:uroporphyrin-III C-methyltransferase | NAD + Precorrin 2 → NADH + 2 H+ + Sirohydrochlorin | cytosol | 1.3.1.76 | - | -